One subsystem of Rectum.out.p_ctg.gfa.seq.fa.len.circular.fa.192 (ParkinsonLab/ChickenGIT_modeling), a genome-scale metabolic model of an organism or community that the file does not name: 17 reactions and 2 genes.

reaction | equation | compartment | EC | gene rule | PMID
Ethanol:NAD+ oxidoreductase | NAD + Ethanol <=> H+ + NADH + Acetaldehyde | cytosol | 1.1.1.1 | Rectum_out_p_ctg_gfa_seq_fa_len_circular_151793_152941 | -
Glycerol:NAD+ oxidoreductase | NAD + Glycerol <=> H+ + NADH + D-Glyceraldehyde | cytosol | 1.1.1.21, 1.1.1.139 | Rectum_out_p_ctg_gfa_seq_fa_len_circular_151793_152941 or Rectum_out_p_ctg_gfa_seq_fa_len_circular_974917_974099 | -
Retinol:NAD+ oxidoreductase | NAD + Retinol <=> H+ + NADH + Retinal | cytosol | 1.1.1.1 | Rectum_out_p_ctg_gfa_seq_fa_len_circular_151793_152941 | -
Propane-1,3-diol:NAD+ 1-oxidoreductase | H+ + NADH + Propanal <=> NAD + Optal | cytosol | 1.1.1.202 | Rectum_out_p_ctg_gfa_seq_fa_len_circular_151793_152941 | -
Phenylethylalcohol:NAD+ oxidoreductase | NAD + 2-phenylethanol <=> H+ + NADH + alpha-Tolualdehyde | cytosol | 1.1.1.1 | Rectum_out_p_ctg_gfa_seq_fa_len_circular_151793_152941 | -
4-Hydroxyphenylethanol:NAD+ oxidoreductase | NAD + Tyrosol <=> H+ + NADH + 4-Hydroxyphenylacetaldehyde | cytosol | 1.1.1.1 | Rectum_out_p_ctg_gfa_seq_fa_len_circular_151793_152941 | -
rxn03282 | NAD + 5beta-Cholestane-3alpha,7alpha,26-triol <=> H+ + NADH + 3alpha,7alpha-Dihydroxy-5beta-cholestan-26-al | cytosol | 1.1.1.1 | Rectum_out_p_ctg_gfa_seq_fa_len_circular_151793_152941 | -
3,4-Dihydroxyphenylethyleneglycol:NAD+ oxidoreductase | NAD + 3,4-Dihydroxyphenylethyleneglycol <=> H+ + NADH + 3,4-Dihydroxymandelaldehyde | cytosol | 1.1.1.1 | Rectum_out_p_ctg_gfa_seq_fa_len_circular_151793_152941 | -
3-Methylbutanol:NAD(P) oxidoreductase | NAD + Isoamyl alcohol <=> H+ + NADH + 3-Methylbutanal | cytosol | 1.1.1.1 | Rectum_out_p_ctg_gfa_seq_fa_len_circular_151793_152941 | -
1-hydroxymethylnaphthalene:NAD+ oxidoreductase | NAD + 1-Naphthalenemethanol <=> H+ + NADH + 1-Naphthaldehyde | cytosol | 1.1.1.1 | Rectum_out_p_ctg_gfa_seq_fa_len_circular_151793_152941 | -
(2-naphthyl)methanol:NAD+ oxidoreductase | NAD + (2-Naphthyl)methanol <=> H+ + NADH + 2-Naphthaldehyde | cytosol | 1.1.1.1 | Rectum_out_p_ctg_gfa_seq_fa_len_circular_151793_152941 | -
Trichloroethanol:NAD+ oxidoreductase | H+ + NADH + Chloral hydrate => H2O + NAD + Trichloroethanol | cytosol | 1.1.1.1 | Rectum_out_p_ctg_gfa_seq_fa_len_circular_151793_152941 | -
alcophosphamide:NAD+ oxidoreductase | H+ + NADH + Aldophosphamide <=> NAD + Alcophosphamide | cytosol | 1.1.1.1 | Rectum_out_p_ctg_gfa_seq_fa_len_circular_151793_152941 | -
2-phenyl-1,3-propanediol monocarbamate:NAD+ oxidoreductase | NAD + 2-Phenyl-1,3-propanediol monocarbamate <=> H+ + NADH + 3-Carbamoyl-2-phenylpropionaldehyde | cytosol | 1.1.1.1 | Rectum_out_p_ctg_gfa_seq_fa_len_circular_151793_152941 | -
4-hydroxy-5-phenyltetrahydro-1,3-oxazin-2-one:NAD+ oxidoreductase | NAD + 4-Hydroxy-5-phenyltetrahydro-1,3-oxazin-2-one <=> H+ + NADH + 5-Phenyl-1,3-oxazinane-2,4-dione | cytosol | 1.1.1.1 | Rectum_out_p_ctg_gfa_seq_fa_len_circular_151793_152941 | -
trans-3-Chloro-2-propene-1-ol:NAD+ oxidoreductase | NAD + trans-3-Chloro-2-propene-1-ol <=> H+ + NADH + 3-Chloroallyl aldehyde | cytosol | 1.1.1.1 | Rectum_out_p_ctg_gfa_seq_fa_len_circular_151793_152941 | -
cis-3-Chloro-2-propene-1-ol:NAD+ oxidoreductase | NAD + cis-3-Chloro-2-propene-1-ol <=> H+ + NADH + cis-3-Chloroallyl aldehyde | cytosol | 1.1.1.1 | Rectum_out_p_ctg_gfa_seq_fa_len_circular_151793_152941 | -

Subsystem: butanol and isobutanol biosynthesis (engineered)